Lactobacillus plantarum 2165 (Tjmoutinho/Lactobacillus): Taurine and hypotaurine metabolism
Organism: Lactiplantibacillus plantarum 2165
3 reactions and 6 genes.
The model file names no subsystems; reactions are grouped by the subsystem or pathway that their identifiers have in BiGG, VMH, KEGG or MetaCyc, so a group may be only a fragment of its pathway.

- ATP + Acetate <=> ADP + Acetylphosphate in the cytosol. ATP:acetate phosphotransferase (EC 2.7.2.1, 2.7.2.15), encoded by 1385855_._3_._peg_._1848 or 1385855_._3_._peg_._2799 or 1385855_._3_._peg_._553.
- Phosphate + Acetyl-CoA <=> CoA + Acetylphosphate in the cytosol. acetyl-CoA:phosphate acetyltransferase (EC 2.3.1.8), encoded by 1385855_._3_._peg_._2699.
- L-Arginine + Taurine <=> Ornithine + Taurocyamine in the cytosol. L-arginine:taurine amidinotransferase (EC 2.1.4.1), encoded by 1385855_._3_._peg_._3043 or 1385855_._3_._peg_._925.